One subsystem of YT_bin_21_pep (JianfengLiu1/Biohydrogen_GEMs_iMeta), a genome-scale metabolic model of an organism or community that the file does not name: 21 reactions and 15 genes.
The model file names no subsystems; reactions are grouped by the subsystem or pathway that their identifiers have in BiGG, VMH, KEGG or MetaCyc, so a group may be only a fragment of its pathway.

1. Acetyl-CoA:acetoacetyl-CoA transferase, EC 2.8.3.8, 2.8.3.9
   Acetoacetate + Acetyl-CoA → Acetoacetyl-CoA + Acetate  (cytosol)
   Genes: YT_bin_21_GM001226 or (YT_bin_21_GM001226 and YT_bin_21_GM001227)
   Rhea 27806, 27807; KEGG R01359; MetaNetX MNXR95193

2. Alcohol dehydrogenase (methanol), EC 1.1.1.244
   Methanol + Nicotinamide adenine dinucleotide ⇌ Formaldehyde + H+ + Nicotinamide adenine dinucleotide - reduced  (cytosol)
   Genes: YT_bin_21_GM000677
   Rhea 19401, 19402; KEGG R00605; MetaNetX MNXR95708

3. Acetyl-CoA:butyrate-CoA transferase, EC 2.8.3.8
   Acetyl-CoA + Butyrate (n-C4:0) → Acetate + Butanoyl-CoA  (cytosol)
   Genes: YT_bin_21_GM001226 or YT_bin_21_GM001227 or (YT_bin_21_GM001226 and YT_bin_21_GM001227)
   MetaNetX MNXR96217

4. 3-phosphohydroxypyruvate phosphatase
   3-Phosphohydroxypyruvate + H2O → Hydroxypyruvate + Phosphate  (cytosol)

5. Hydroxypyruvate reductase (NADH), EC 1.1.1.26, 1.1.1.29, 1.1.1.81
   H+ + Hydroxypyruvate + Nicotinamide adenine dinucleotide - reduced → (R)-Glycerate + Nicotinamide adenine dinucleotide  (cytosol)
   Genes: YT_bin_21_GM000042 or YT_bin_21_GM000921
   Rhea 17905, 17906; KEGG R01388; MetaNetX MNXR100325

6. Hydroxypyruvate reductase (NADPH), EC 1.1.1.79, 1.1.1.81
   H+ + Hydroxypyruvate + Nicotinamide adenine dinucleotide phosphate - reduced → (R)-Glycerate + Nicotinamide adenine dinucleotide phosphate  (cytosol)
   Genes: YT_bin_21_GM000921
   Rhea 18657, 18658; KEGG R01392; MetaNetX MNXR100336

7. Maltodextrin glucosidase (maltotriose), EC 3.2.1.20
   H2O + Maltotriose → D-Glucose + Maltose  (cytosol)
   MetaNetX MNXR101619

8. Methylmalonyl-CoA mutase
   Succinyl-CoA → (S)-Methylmalonyl-CoA  (cytosol)
   Genes: YT_bin_21_GM000658
   MetaNetX MNXR101660

9. Methylmalonyl-CoA decarboxylase, EC 4.1.1.41, 4.1.1.9
   H+ + (S)-Methylmalonyl-CoA → CO2 + Propanoyl-CoA  (cytosol)
   Rhea 21396, 21397; KEGG R00923; MetaNetX MNXR101656

10. Phosphate acetyltransferase, EC 2.3.1.222, 2.3.1.8
   Phosphate + Propanoyl-CoA → Coenzyme A + Propanoyl phosphate  (cytosol)
   Genes: YT_bin_21_GM000637
   Rhea 28046, 28047; KEGG R00921; MetaNetX MNXR102416

11. Propionate kinase, EC 2.7.2.15
   ADP + Propanoyl phosphate ⇌ ATP + Propionate (n-C3:0)  (cytosol)
   Genes: YT_bin_21_GM000454
   MetaNetX MNXR95897

12. Methylmalonyl-CoA epimerase, EC 5.1.99.1
   (R)-Methylmalonyl-CoA ⇌ (S)-Methylmalonyl-CoA  (cytosol)
   Genes: YT_bin_21_GM000177
   Rhea 20553, 20554; KEGG R02765; MetaNetX MNXR101657

13. Methylmalonyl-CoA mutase, EC 5.4.99.2
   Succinyl-CoA → (R)-Methylmalonyl-CoA  (cytosol)
   Genes: YT_bin_21_GM000658 or (YT_bin_21_GM000658 and YT_bin_21_GM000659)
   Rhea 22888, 22889; KEGG R00833; MetaNetX MNXR101661

14. Phosphomannomutase, EC 5.4.2.8
   D-Mannose 1-phosphate ⇌ D-Mannose 6-phosphate  (cytosol)
   Genes: YT_bin_21_GM001053 or YT_bin_21_GM001187
   Rhea 11140, 11141; KEGG R01818; MetaNetX MNXR101729

15. Mannose-6-phosphate isomerase, EC 5.3.1.8
   D-Mannose 6-phosphate ⇌ D-Fructose 6-phosphate  (cytosol)
   Genes: YT_bin_21_GM001192
   KEGG R01819; MetaNetX MNXR101382

16. Phosphopentomutase, EC 5.4.2.2, 5.4.2.7
   Alpha-D-Ribose 1-phosphate ⇌ Alpha-D-Ribose 5-phosphate  (cytosol)
   Genes: YT_bin_21_GM001187
   MetaNetX MNXR103115

17. Phosphopentomutase 2 (deoxyribose), EC 5.4.2.7
   2-Deoxy-D-ribose 1-phosphate ⇌ 2-Deoxy-D-ribose 5-phosphate  (cytosol)
   Rhea 25205, 25206; KEGG R02749; MetaNetX MNXR103116

18. Deoxyribose-phosphate aldolase, EC 4.1.2.4
   2-Deoxy-D-ribose 5-phosphate → Acetaldehyde + Glyceraldehyde 3-phosphate  (cytosol)
   Genes: YT_bin_21_GM000248
   Rhea 12821, 12822; KEGG R01066; MetaNetX MNXR97787

19. UDPglucose 4-epimerase, EC 5.1.3.2
   UDPglucose ⇌ UDPgalactose  (cytosol)
   Genes: YT_bin_21_GM000548
   Rhea 22168, 22169; KEGG R00291; MetaNetX MNXR143428

20. UDPglucose--hexose-1-phosphate uridylyltransferase, EC 2.7.7.12
   Alpha-D-Galactose 1-phosphate + UDPglucose ⇌ D-Glucose 1-phosphate + UDPgalactose  (cytosol)
   Rhea 13989, 13990; KEGG R00955; MetaNetX MNXR143436

21. Phosphoglucomutase, EC 5.4.2.2, 5.4.2.5, 5.4.2.8
   D-Glucose 1-phosphate ⇌ D-Glucose 6-phosphate  (cytosol)
   Genes: YT_bin_21_GM001187
   KEGG R08639; MetaNetX MNXR102548

Subsystem: Alternate Carbon Metabolism